Cardiolipin Biosynthesis CL(i-13:0/a-15:0/22:0/24:0) (SMP0363756)

Organism: Homo sapiens
Category: Metabolite Pathway / Metabolic

Summary
Cardiolipin (CL) is an important component of the inner mitochondrial membrane where it constitutes about 20% of the total lipid composition. It is essential for the optimal function of numerous enzymes that are involved in mitochondrial energy metabolism (Wikipedia). Cardiolipin biosynthesis occurs mainly in the mitochondria, but there also exists an alternative synthesis route for CDP-diacylglycerol that takes place in the endoplasmic reticulum. This second route may supplement this pathway. All membrane-localized enzymes are coloured dark green in the image. First, dihydroxyacetone phosphate (or glycerone phosphate) from glycolysis is used by the cytosolic enzyme glycerol-3-phosphate dehydrogenase [NAD(+)] to synthesize sn-glycerol 3-phosphate. Second, the mitochondrial outer membrane enzyme glycerol-3-phosphate acyltransferase esterifies an acyl-group to the sn-1 position of sn-glycerol 3-phosphate to form 1-acyl-sn-glycerol 3-phosphate (lysophosphatidic acid or LPA). Third, the enzyme 1-acyl-sn-glycerol-3-phosphate acyltransferase converts LPA into phosphatidic acid (PA or 1,2-diacyl-sn-glycerol 3-phosphate) by esterifying an acyl-group to the sn-2 position of the glycerol backbone. PA is then transferred to the inner mitochondrial membrane to continue cardiolipin synthesis. Fourth, magnesium-dependent phosphatidate cytidylyltransferase catalyzes the conversion of PA into CDP-diacylglycerol. Fifth, CDP-diacylglycerol--glycerol-3-phosphate 3-phosphatidyltransferase synthesizes phosphatidylglycerophosphate (PGP). Sixth, phosphatidylglycerophosphatase and protein-tyrosine phosphatase dephosphorylates PGP to form phosphatidylglycerol (PG). Last, cardiolipin synthase catalyzes the synthesis of cardiolipin by transferring a phosphatidyl group from a second CDP-diacylglycerol to PG. It requires a divalent metal cation cofactor.

Proteins
Glycerol-3-phosphate dehydrogenase [NAD(+)], cytoplasmic (GPD1, P21695); 1-Acyl-sn-glycerol-3-phosphate acyltransferase epsilon (AGPAT5, Q9NUQ2); Phosphatidate cytidylyltransferase 2 (CDS2, O95674); CDP-diacylglycerol--glycerol-3-phosphate 3-phosphatidyltransferase, mitochondrial (PGS1, Q32NB8); Phosphatidylglycerophosphatase and protein-tyrosine phosphatase 1 (PTPMT1, Q8WUK0); Cardiolipin synthase (CRLS1, Q9UJA2); Glycerol-3-phosphate acyltransferase

Genes in the diagram
GPAM

Metabolites
Anteisopentadecanoyl-CoA; CDP-DG(22:0/24:0); CDP-DG(i-13:0/a-15:0); Coenzyme A; Cytidine monophosphate; Cytidine triphosphate; Dihydroxyacetone phosphate; Glycerol 3-phosphate; Hydrogen Ion; Isotridecanoyl-CoA; LysoPA(i-13:0/0:0); NAD; NADH; PA(i-13:0/a-15:0); PG(16:0/16:0); PGP(i-13:0/a-15:0); Phosphate; Pyrophosphate; Water

Reactions among these elements
1. Dihydroxyacetone phosphate + NADH => Glycerol 3-phosphate + NAD; catalysed by Glycerol-3-phosphate dehydrogenase [NAD(+)], cytoplasmic (GPD1)
2. Isotridecanoyl-CoA + Glycerol 3-phosphate => Coenzyme A + LysoPA(i-13:0/0:0); catalysed by Glycerol-3-phosphate acyltransferase (GPAM)
3. LysoPA(i-13:0/0:0) + Anteisopentadecanoyl-CoA => PA(i-13:0/a-15:0) + Coenzyme A; catalysed by 1-Acyl-sn-glycerol-3-phosphate acyltransferase epsilon (AGPAT5)
4. Cytidine triphosphate + PA(i-13:0/a-15:0) => Pyrophosphate + CDP-DG(i-13:0/a-15:0); catalysed by Phosphatidate cytidylyltransferase 2 (CDS2)
5. CDP-DG(i-13:0/a-15:0) + Glycerol 3-phosphate => PGP(i-13:0/a-15:0) + Cytidine monophosphate; catalysed by CDP-diacylglycerol--glycerol-3-phosphate 3-phosphatidyltransferase, mitochondrial (PGS1)

References
PMID 16678169, PMID 21173190, PMID 22409430, PMID 16460752, PMID 24549054, PMID 7772607, PMID 14702039, PMID 17974005